Organism: Rattus norvegicus
Category: Metabolic

Summary:
A triglyceride (TG, triacylglycerol, TAG, or triacylglyceride) is an ester derived from glycerol and three fatty acids. Triglycerides are the main constituents of body fat in humans and other animals, as well as vegetable fat. They are also present in the blood to enable the bidirectional transference of adipose fat and blood glucose from the liver, and are a major component of human skin oils (Wikipedia). De novo biosynthesis of triglycerides is also known as the phosphatidic acid pathway, and it is mainly associated with the liver and adipose tissue. All membrane-localized enzymes are coloured dark green in the image. First, dihydroxyacetone phosphate (or glycerone phosphate) from glycolysis is used by the cytosolic enzyme glycerol-3-phosphate dehydrogenase [NAD(+)] to synthesize sn-glycerol 3-phosphate. Second, the mitochondrial outer membrane enzyme glycerol-3-phosphate acyltransferase esterifies an acyl-group to the sn-1 position of sn-glycerol 3-phosphate to form 1-acyl-sn-glycerol 3-phosphate (lysophosphatidic acid or LPA). The next three steps are localized to the endoplasmic reticulum membrane. The enzyme 1-acyl-sn-glycerol-3-phosphate acyltransferase converts LPA into phosphatidic acid (1,2-diacyl-sn-glycerol 3-phosphate) by esterifying an acyl-group to the sn-2 position of the glycerol backbone. Next, magnesium-dependent phosphatidate phosphatase catalyzes the conversion of phosphatidic acid into diacylglycerol. Last, the enzyme diacylglycerol O-acyltransferase synthesizes triacylglycerol from diacylglycerol and a fatty acyl-CoA.

Proteins:
Glycerol-3-phosphate dehydrogenase [NAD(+)] (Gpd1l, D3ZAP9); Glycerol-3-phosphate acyltransferase 2, mitochondrial (Gpat2, D3ZI76); 1-acylglycerol-3-phosphate O-acyltransferase 1; Lipin 2; Diacylglycerol O-acyltransferase 1 (Dgat1, Q9ERM3)

Metabolites:
Coenzyme A; DG(16:0/20:2(11Z,14Z)/0:0); Dihydroxyacetone phosphate; Docosanoyl-CoA; Eicosadienoyl-CoA; Glycerol 3-phosphate; Hydrogen Ion; LPA(16:0/0:0); NAD; NADH; PA(16:0/20:2(11Z,14Z)); Palmityl-CoA; Phosphate; TG(16:0/20:2(11Z,14Z)/22:0); Water

Steps:
1. NADH + Dihydroxyacetone phosphate + Hydrogen Ion => NAD + Glycerol 3-phosphate; enzyme: Glycerol-3-phosphate dehydrogenase [NAD(+)], cytoplasmic (Gpd1l)
2. Palmityl-CoA + Glycerol 3-phosphate => Coenzyme A + LPA(16:0/0:0); enzyme: Glycerol-3-phosphate acyltransferase 2, mitochondrial (Gpat2)
3. Transport: LPA(16:0/0:0) [Mitochondrial Outer Membrane] => LPA(16:0/0:0) [Endoplasmic Reticulum Membrane]
4. LPA(16:0/0:0) + Eicosadienoyl-CoA => Coenzyme A + PA(16:0/20:2(11Z,14Z)); enzyme: 1-acylglycerol-3-phosphate O-acyltransferase 1
5. Water + PA(16:0/20:2(11Z,14Z)) => DG(16:0/20:2(11Z,14Z)/0:0) + Phosphate; enzyme: Lipin 2
6. DG(16:0/20:2(11Z,14Z)/0:0) + Docosanoyl-CoA => Coenzyme A + TG(16:0/20:2(11Z,14Z)/22:0); enzyme: Diacylglycerol O-acyltransferase (Dgat1)

Linked pathways:
Glycolysis via Dihydroxyacetone phosphate

Pathway: De Novo Triacylglycerol Biosynthesis TG(16:0/20:2(11Z,14Z)/22:0) (SMP0089371, PW090391)